One subsystem of SRR9205864.asm1 (Gibbons-Lab/2021_microbiome_course_data), a genome-scale metabolic model of an organism or community that the file does not name: 108 reactions and 4 genes.
The model file names no subsystems; reactions are grouped by the subsystem or pathway that their identifiers have in BiGG, VMH, KEGG or MetaCyc, so a group may be only a fragment of its pathway.

- 2',3'-Cyclic AMP [extracellular space] ⇌ 2',3'-Cyclic AMP [periplasm]. 23cAMP transport via diffusion (extracellular to periplasm), no gene assigned.
- 2',3'-Cyclic CMP [extracellular space] ⇌ 2',3'-Cyclic CMP [periplasm]. 23cCMP transport via diffusion (extracellular to periplasm), no gene assigned.
- 2',3'-Cyclic GMP [extracellular space] ⇌ 2',3'-Cyclic GMP [periplasm]. 23cGMP transport via diffusion (extracellular to periplasm), no gene assigned.
- 2',3'-Cyclic UMP [extracellular space] ⇌ 2',3'-Cyclic UMP [periplasm]. 23cUMP transport via diffusion (extracellular to periplasm), no gene assigned.
- 4-Aminobutanoate [extracellular space] ⇌ 4-Aminobutanoate [periplasm]. 4-aminobutyrate transport via diffusion (extracellular to periplasm), no gene assigned.
- Acetate [extracellular space] ⇌ Acetate [periplasm]. Acetate transport via diffusion (extracellular to periplasm), encoded by k141_3145_108.
- Adenine [extracellular space] ⇌ Adenine [periplasm]. Adenine transport via diffusion (extracellular to periplasm), no gene assigned.
- 2-Aminoethylphosphonate [extracellular space] ⇌ 2-Aminoethylphosphonate [periplasm]. AEP transport via diffusion extracellular to periplasm, no gene assigned.
- D-Alanyl-D-alanine [extracellular space] ⇌ D-Alanyl-D-alanine [periplasm]. D-alanyl-D-alanine (DalaDala) transport via diffusion (extracellular to periplasm), no gene assigned.
- L-Alanine [extracellular space] ⇌ L-Alanine [periplasm]. L-alanine transport via diffusion (extracellular to periplasm), no gene assigned.
- L-Arginine [extracellular space] ⇌ L-Arginine [periplasm]. L-arginine transport via diffusion (extracellular to periplasm), no gene assigned.
- L-Asparagine [extracellular space] ⇌ L-Asparagine [periplasm]. L-asparagine transport via diffusion (extracellular to periplasm), no gene assigned.
- Butyrate (n-C4:0) [extracellular space] ⇌ Butyrate (n-C4:0) [periplasm]. Butyrate transport via diffusion (extracellular to periplasm), encoded by k141_3145_108.
- Calcium [extracellular space] ⇌ Calcium [periplasm]. Calcium (Ca+2) transport via diffusion (extracellular to periplasm) (EC 3.6.3.8), encoded by k141_3145_108.
- Cadmium [extracellular space] ⇌ Cadmium [periplasm]. Cadmium (Cd+2) transport via diffusion (extracellular to periplasm), encoded by k141_3145_108.
- Choline [extracellular space] ⇌ Choline [periplasm]. Choline transport via diffusion (extracellular to periplasm), no gene assigned.
- Cellobiose [extracellular space] ⇌ Cellobiose [periplasm]. Cellobiose transport transport via diffusion extracellular to periplasm, no gene assigned.
- Chloride [extracellular space] ⇌ Chloride [periplasm]. Chloride (Cl-1) transport via diffusion (extracellular to periplasm), encoded by k141_3145_108.
- Chloramphenicol [extracellular space] ⇌ Chloramphenicol [periplasm]. Chloramphenicol transport via diffusion (extracellular to periplasm), no gene assigned.
- CO2 [extracellular space] ⇌ CO2 [periplasm]. CO2 transport via diffusion (extracellular to periplasm), encoded by k141_3145_108 (can also be spontaneous).
- Co2+ [extracellular space] ⇌ Co2+ [periplasm]. Cobalt (Co+2) transport via diffusion (extracellular to periplasm), encoded by k141_3145_108.
- L-Carnitine [extracellular space] ⇌ L-Carnitine [periplasm]. L-carnitine transport via diffusion (extracellular to periplasm), no gene assigned.
- Copper [extracellular space] ⇌ Copper [periplasm]. Copper (Cu+2) transport via diffusion (extracellular to periplasm), encoded by k141_3145_108.
- DAMP [extracellular space] ⇌ DAMP [periplasm]. DAMP transport via diffusion (extracellular to periplasm), no gene assigned.
- 1,5-Diaminopentane [extracellular space] ⇌ 1,5-Diaminopentane [periplasm]. 1,5-Diaminopentane transport via diffusion (extracellular to periplasm), no gene assigned.
- Decanoate (n-C10:0) [extracellular space] ⇌ Decanoate (n-C10:0) [periplasm]. Decanoate transport via diffusion (extracellular to periplasm), no gene assigned.
- DCMP [extracellular space] ⇌ DCMP [periplasm]. DCMP transport via diffusion (extracellular to periplasm), no gene assigned.
- DGMP [extracellular space] ⇌ DGMP [periplasm]. DGMP transport via diffusion (extracellular to periplasm), no gene assigned.
- DIMP C10H12N4O7P [extracellular space] ⇌ DIMP C10H12N4O7P [periplasm]. DIMP transport via diffusion (extracellular to periplasm), no gene assigned.
- Doxorubicin [extracellular space] ⇌ Doxorubicin [periplasm]. Doxorubicin transport via diffusion (extracellular to periplasm), no gene assigned.
- Deoxyribose [extracellular space] ⇌ Deoxyribose [periplasm]. Deoxyribose transport via diffusion extracellular to periplasm, no gene assigned.
- DTMP [extracellular space] ⇌ DTMP [periplasm]. DTMP transport via diffusion (extracellular to periplasm), no gene assigned.
- DUMP [extracellular space] ⇌ DUMP [periplasm]. DUMP transport via diffusion (extracellular to periplasm), no gene assigned.
- D-Lactate [extracellular space] ⇌ D-Lactate [periplasm]. D-lactate transport via diffusion (extracellular to periplasm), no gene assigned.
- Ethanolamine [extracellular space] ⇌ Ethanolamine [periplasm]. Ethanolamine transport via diffusion (extracellular), no gene assigned.
- Ethanol [extracellular space] ⇌ Ethanol [periplasm]. Ethanol transport via diffusion (extracellular to periplasm), encoded by k141_3145_108.
- Fe2+ [extracellular space] ⇌ Fe2+ [periplasm]. Iron (II) transport via diffusion (extracellular to periplasm), encoded by k141_2757_446 or k141_3145_108.
- Iron (Fe3+) [extracellular space] ⇌ Iron (Fe3+) [periplasm]. Iron (III) transport via diffusion (extracellular to periplasm), encoded by k141_3145_108.
- Formate [extracellular space] ⇌ Formate [periplasm]. Formate transport via diffusion (extracellular to periplasm), encoded by k141_3145_108.
- D-Fructose [extracellular space] ⇌ D-Fructose [periplasm]. D-fructose transport via diffusion (extracellular to periplasm), no gene assigned.
- L-Fucose [extracellular space] ⇌ L-Fucose [periplasm]. L-fucose transport via diffusion (extracellular to periplasm), no gene assigned.
- Fusidic acid [extracellular space] ⇌ Fusidic acid [periplasm]. Fusidic acid transport via diffusion (extracellular to periplasm), no gene assigned.
- Beta D-Galactose [extracellular space] ⇌ Beta D-Galactose [periplasm]. Beta D-galactose transport via diffusion (extracellular to periplasm), no gene assigned.
- D-Galactarate [extracellular space] ⇌ D-Galactarate [periplasm]. D-galactarte transport via diffusion (extracellular to periplasm), no gene assigned.
- D-Glucuronate [extracellular space] ⇌ D-Glucuronate [periplasm]. D-glucuronat transport via diffusion (extracellular to periplasm), encoded by k141_3145_108.
- L-Glutamine [extracellular space] ⇌ L-Glutamine [periplasm]. L-glutamine transport via diffusion (extracellular to periplasm), no gene assigned.
- Glycine betaine [extracellular space] ⇌ Glycine betaine [periplasm]. Glycine betaine transport via diffusion (extracellular to periplasm), no gene assigned.
- Glycolate [extracellular space] ⇌ Glycolate [periplasm]. Glycolate transport via diffusion (extracellular to periplasm), no gene assigned.
- Glycerol [extracellular space] ⇌ Glycerol [periplasm]. Glycerol transport via diffusion (extracellular to periplasm), encoded by k141_3145_108.
- Glycine [extracellular space] ⇌ Glycine [periplasm]. Glycine transport via diffusion (extracellular to periplasm), no gene assigned.
- Reduced glutathione [extracellular space] ⇌ Reduced glutathione [periplasm]. Glutathione transport via diffusion (extracellular to periplasm), no gene assigned.
- H2O [extracellular space] ⇌ H2O [periplasm]. H2O transport via diffusion (extracellular to periplasm), encoded by k141_3145_108 (can also be spontaneous).
- Hydrogen [extracellular space] ⇌ Hydrogen [periplasm]. Hydrogen transport via diffusion (extracellular to periplasm), encoded by k141_3145_108.
- L-Histidine [extracellular space] ⇌ L-Histidine [periplasm]. L-histidine transport via diffusion (extracellular to periplasm), no gene assigned.
- Hexanoate (n-C6:0) [extracellular space] ⇌ Hexanoate (n-C6:0) [periplasm]. Hexanoate transport via diffusion (extracellular to periplasm), no gene assigned.
- Hypoxanthine [extracellular space] ⇌ Hypoxanthine [periplasm]. Hypoxanthine transport via diffusion (extracellular to periplasm), encoded by k141_3145_108.
- H+ [extracellular space] ⇌ H+ [periplasm]. Proton transport via diffusion (extracellular to periplasm), encoded by k141_3145_108.
- L-Isoleucine [extracellular space] ⇌ L-Isoleucine [periplasm]. L-isoleucine transport via diffusion (extracellular to periplasm), encoded by k141_3145_108.
- Indole [extracellular space] ⇌ Indole [periplasm]. Indole transport via diffusion (extracellular to periplasm), no gene assigned.
- Potassium [extracellular space] ⇌ Potassium [periplasm]. Potassium transport via diffusion (extracellular to periplasm), encoded by k141_3145_108.
- L-alanine-L-glutamate [extracellular space] ⇌ L-alanine-L-glutamate [periplasm]. L-alanyl-L-glutamate transport via diffusion (extracellular to periplasm), no gene assigned.
- L-Leucine [extracellular space] ⇌ L-Leucine [periplasm]. L-leucine transport via diffusion (extracellular to periplasm), encoded by k141_3145_108.
- L-Lysine [extracellular space] ⇌ L-Lysine [periplasm]. L-lysine transport via diffusion (extracellular to periplasm), encoded by k141_3145_108.
- L-Lyxose [extracellular space] ⇌ L-Lyxose [periplasm]. L-Lyxose transport via diffusion (extracellular to periplasm), no gene assigned.
- L-Lactate [extracellular space] ⇌ L-Lactate [periplasm]. L-lactate transport via diffusion (extracellular to periplasm), no gene assigned.
- D-Mannose [extracellular space] ⇌ D-Mannose [periplasm]. D-mannose transport via diffusion (extracellular to periplasm), no gene assigned.
- Methanol [extracellular space] ⇌ Methanol [periplasm]. Methanol transport via diffusion (extracellular to periplasm), encoded by k141_3145_108 (can also be spontaneous).
- L-Methionine [extracellular space] ⇌ L-Methionine [periplasm]. L-methionine transport via diffusion (extracellular to periplasm), no gene assigned.
- Magnesium [extracellular space] ⇌ Magnesium [periplasm]. Magnesium (Mg+2) transport via diffusion (extracellular to periplasm), encoded by k141_2757_306 or k141_3145_108.
- Manganese [extracellular space] ⇌ Manganese [periplasm]. Manganese (Mn+2) transport via diffusion (extracellular to periplasm), encoded by k141_3145_108.
- Molybdate [extracellular space] ⇌ Molybdate [periplasm]. Molybdate transport via diffusion (extracellular to periplasm), encoded by k141_3145_108.
- Methanesulfonate [extracellular space] ⇌ Methanesulfonate [periplasm]. Methanesulfonate transport via diffusion (extracellular to periplasm), encoded by k141_3145_108.
- Sodium [extracellular space] ⇌ Sodium [periplasm]. Sodium transport via diffusion (extracellular to periplasm), encoded by k141_3145_108.
- Ammonium [extracellular space] ⇌ Ammonium [periplasm]. Ammonia transport via diffusion (extracellular to periplasm), encoded by k141_3145_108 (can also be spontaneous).
- Nickel [extracellular space] ⇌ Nickel [periplasm]. Nickel transport via diffusion (extracellular to periplasm), encoded by k141_3145_108.
- NMN [extracellular space] ⇌ NMN [periplasm]. NMN transport via diffusion (extracellular to periplasm), no gene assigned.
- Nitrite [extracellular space] ⇌ Nitrite [periplasm]. Nitrite transport via diffusion (extracellular to periplasm), encoded by k141_3145_108.
- Nitrate [extracellular space] ⇌ Nitrate [periplasm]. Nitrate transport via diffusion (extracellular to periplasm), encoded by k141_3145_108.
- O2 [extracellular space] ⇌ O2 [periplasm]. Oxygen transport via diffusion (extracellular to periplasm), spontaneous (no gene).
- Octanoate (n-C8:0) [extracellular space] ⇌ Octanoate (n-C8:0) [periplasm]. Octanoate transport via diffusion (extracellular to periplasm), no gene assigned.
- Ornithine [extracellular space] ⇌ Ornithine [periplasm]. Ornithine transport via diffusion (extracellular to periplasm), no gene assigned.
- Phenethylamine [extracellular space] ⇌ Phenethylamine [periplasm]. Phenethylamine transport via diffusion (extracellular to periplasm), no gene assigned.
- Phosphate [extracellular space] ⇌ Phosphate [periplasm]. Phosphate transport via diffusion (extracellular to periplasm), encoded by k141_3145_108.
- Propionate (n-C3:0) [extracellular space] ⇌ Propionate (n-C3:0) [periplasm]. Propionate transport via diffusion, encoded by k141_3145_108.
- L-Prolinylglycine [extracellular space] ⇌ L-Prolinylglycine [periplasm]. L-Prolinylglycine transport via diffusion (extracellular to periplasm), no gene assigned.
- L-Proline [extracellular space] ⇌ L-Proline [periplasm]. L-proline transport via diffusion (extracellular to periplasm), no gene assigned.
- Putrescine [extracellular space] ⇌ Putrescine [periplasm]. Putrescine transport via diffusion (extracellular to periplasm), no gene assigned.
- Pyruvate [extracellular space] ⇌ Pyruvate [periplasm]. Pyruvate transport via diffusion (extracellular to periplasm), encoded by k141_3145_108.
- D-Ribose [extracellular space] ⇌ D-Ribose [periplasm]. Ribose transport via diffusion (extracellular to periplasm), no gene assigned.
- L-Rhamnose [extracellular space] ⇌ L-Rhamnose [periplasm]. L-rhamnose transport via diffusion (extracellular to periplasm), no gene assigned.
- Selenate [extracellular space] ⇌ Selenate [periplasm]. Selenate transport via diffusion (extracellular to periplasm), no gene assigned.
- Selenite [extracellular space] ⇌ Selenite [periplasm]. Selenite transport via diffusion (extracellular to periplasm), no gene assigned.
- Sulfite [extracellular space] ⇌ Sulfite [periplasm]. Sulfite transport via diffusion (extracellular to periplasm), encoded by k141_3145_108.
- Sulfate [extracellular space] ⇌ Sulfate [periplasm]. Sulfate transport via diffusion (extracellular to periplasm), encoded by k141_3145_108 or k141_3691_178.
- Spermidine [extracellular space] ⇌ Spermidine [periplasm]. Spermidine transport via diffusion (extracellular to periplasm), no gene assigned.
- Sucrose [extracellular space] ⇌ Sucrose [periplasm]. Sucrose transport transport via diffusion (extracellular to periplasm), no gene assigned.
- Taurine [extracellular space] ⇌ Taurine [periplasm]. Taurine transport via diffusion (extracellular to periplasm), encoded by k141_3145_108.
- L-Threonine [extracellular space] ⇌ L-Threonine [periplasm]. L-threonine transport via diffusion (extracellular to periplasm), no gene assigned.
- Trehalose [extracellular space] ⇌ Trehalose [periplasm]. Trehalose transport via diffusion (extracellular to periplasm), no gene assigned.
- Thiosulfate [extracellular space] ⇌ Thiosulfate [periplasm]. Thiosulfate transport via diffusion (extracellular to periplasm), encoded by k141_3145_108.
- Tetracycline [extracellular space] ⇌ Tetracycline [periplasm]. Tetracycline transport via diffusion (extracellular to periplasm), no gene assigned.
- UDP-N-acetyl-D-glucosamine [extracellular space] ⇌ UDP-N-acetyl-D-glucosamine [periplasm]. UDP-N-acetyl-D-glucosamine transport via diffusion (extracellular to periplasm), no gene assigned.
- Urate [extracellular space] ⇌ Urate [periplasm]. Uric acid transport, no gene assigned.
- Uracil [extracellular space] ⇌ Uracil [periplasm]. Uracil transport via diffusion (extracellular to periplasm), no gene assigned.
- L-Valine [extracellular space] ⇌ L-Valine [periplasm]. L-valine transport via diffusion (extracellular to periplasm), encoded by k141_3145_108.
- Xanthosine 5'-phosphate [extracellular space] ⇌ Xanthosine 5'-phosphate [periplasm]. XMP transport via diffusion (extracellular to periplasm), no gene assigned.
- D-Xylose [extracellular space] ⇌ D-Xylose [periplasm]. D-xylose transport via diffusion (extracellular to periplasm), no gene assigned.
- Zinc [extracellular space] ⇌ Zinc [periplasm]. Zinc (Zn+2) transport via diffusion (extracellular to periplasm), encoded by k141_3145_108.

Subsystem: Transport, Outer Membrane Porin